SRR9206312.asm1 (Gibbons-Lab/2021_microbiome_course_data): Carbohydrates and related molecules
Organism: an organism or community that the file does not name
11 reactions and 8 genes.
The model file names no subsystems; reactions are grouped by the subsystem or pathway that their identifiers have in BiGG, VMH, KEGG or MetaCyc, so a group may be only a fragment of its pathway.

1. Aldehyde dehydrogenase  aminoacetaldehyde  NAD
   Aminoacetaldehyde C2H5NO + H2O + NAD+ → Glycine + 2 H+ + NADH  (cytosol)

2. Arabinose reductase, EC 1.1.1.2, 1.1.1.21
   L-Arabinose + H+ + NADPH ⇌ L Arabinitol + NADP+  (cytosol)
   Genes: k141_46_27

3. Galactarate dehydratase, EC 4.2.1.42
   D Galactarate → 5 Dehydro 4 deoxy D glucarate + H2O  (cytosol)
   Genes: k141_19_1

4. 5 dehydro 4 deoxyglucarate aldolase, EC 4.1.2.20
   5 Dehydro 4 deoxy D glucarate → 2 Hydroxy 3 oxopropanoate + Pyruvate  (cytosol)

5. 2 hydroxy 3 oxopropionate reductase  NAD, EC 1.1.1.60
   (R)-Glycerate + NAD+ ⇌ 2 Hydroxy 3 oxopropanoate + H+ + NADH  (cytosol)

6. Glyoxalate carboligase, EC 4.1.1.47
   2 Glyoxylate + H+ → 2 Hydroxy 3 oxopropanoate + CO2  (cytosol)
   Genes: k141_27_42

7. Gluconokinase, EC 2.7.1.12
   ATP + D Gluconate ⇌ 6-Phospho-D-gluconate + ADP + H+  (cytosol)
   Genes: k141_53_150

8. Inositol catabolic reactions  lumped
   2-Inosose + ATP → ADP + Dihydroxyacetone phosphate + 2 H+ + Malonate semialdehyde  (cytosol)
   Genes: k141_27_42 and k141_47_13

9. Alpha N arabinofuranosidase
   Alpha L Arabinan + 3 H2O → 3 L-Arabinose  (extracellular space)
   Genes: k141_23_65

10. B phosphoglucomutase, EC 5.4.2.6
   Beta D glucose 6 phosphate ⇌ Beta D Glucose 1 phosphate  (cytosol)
   Genes: k141_121_87

11. Succinate dehydrogenase
   FADH2 [cytosol] + 2 H+ [extracellular space] + Menaquinone 7 [cytosol] → FAD [cytosol] + 2 H+ [cytosol] + Menaquinol 7 [cytosol]
   Genes: k141_24_42

Genes: k141_46_27, k141_19_1, k141_27_42, k141_53_150, k141_47_13, k141_23_65, k141_121_87, k141_24_42